Cardiolipin Biosynthesis CL(i-14:0/i-16:0/18:2(9Z,11Z)/25:0) (SMP0569897)

Organism: Bos taurus
Category: Metabolite Pathway / Metabolic
Propagated by homology from SMP0446880

Description
Cardiolipin (CL) is an important component of the inner mitochondrial membrane where it constitutes about 20% of the total lipid composition. It is essential for the optimal function of numerous enzymes that are involved in mitochondrial energy metabolism (Wikipedia). Cardiolipin biosynthesis occurs mainly in the mitochondria, but there also exists an alternative synthesis route for CDP-diacylglycerol that takes place in the endoplasmic reticulum. This second route may supplement this pathway. All membrane-localized enzymes are coloured dark green in the image. First, dihydroxyacetone phosphate (or glycerone phosphate) from glycolysis is used by the cytosolic enzyme glycerol-3-phosphate dehydrogenase [NAD(+)] to synthesize sn-glycerol 3-phosphate. Second, the mitochondrial outer membrane enzyme glycerol-3-phosphate acyltransferase esterifies an acyl-group to the sn-1 position of sn-glycerol 3-phosphate to form 1-acyl-sn-glycerol 3-phosphate (lysophosphatidic acid or LPA). Third, the enzyme 1-acyl-sn-glycerol-3-phosphate acyltransferase converts LPA into phosphatidic acid (PA or 1,2-diacyl-sn-glycerol 3-phosphate) by esterifying an acyl-group to the sn-2 position of the glycerol backbone. PA is then transferred to the inner mitochondrial membrane to continue cardiolipin synthesis. Fourth, magnesium-dependent phosphatidate cytidylyltransferase catalyzes the conversion of PA into CDP-diacylglycerol. Fifth, CDP-diacylglycerol--glycerol-3-phosphate 3-phosphatidyltransferase synthesizes phosphatidylglycerophosphate (PGP). Sixth, phosphatidylglycerophosphatase and protein-tyrosine phosphatase dephosphorylates PGP to form phosphatidylglycerol (PG). Last, cardiolipin synthase catalyzes the synthesis of cardiolipin by transferring a phosphatidyl group from a second CDP-diacylglycerol to PG. It requires a divalent metal cation cofactor.

Reactions among these elements
1. Dihydroxyacetone phosphate + NADH => Glycerol 3-phosphate + NAD; catalyst: Glycerol-3-phosphate dehydrogenase [NAD(+)], cytoplasmic (GPD1)
2. Isotetradecanoyl-CoA + Glycerol 3-phosphate => Coenzyme A + LysoPA(i-14:0/0:0); catalyst: Glycerol-3-phosphate acyltransferase
3. LysoPA(i-14:0/0:0) + Isohexadecanoyl-CoA => PA(i-14:0/i-16:0) + Coenzyme A; catalyst: 1-Acyl-sn-glycerol-3-phosphate acyltransferase epsilon
4. Cytidine triphosphate + PA(i-14:0/i-16:0) => Pyrophosphate + CDP-DG(i-14:0/i-16:0); catalyst: Phosphatidate cytidylyltransferase 2
5. CDP-DG(i-14:0/i-16:0) + Glycerol 3-phosphate => PGP(i-14:0/i-16:0) + Cytidine monophosphate; catalyst: CDP-diacylglycerol--glycerol-3-phosphate 3-phosphatidyltransferase, mitochondrial

Proteins
Glycerol-3-phosphate dehydrogenase [NAD(+)], cytoplasmic (GPD1, Q5EA88); Glycerol-3-phosphate dehydrogenase [NAD(+)], cytoplasmic (GPD1, Q2HJE6); Phosphatidate cytidylyltransferase 2 (CDS2, A0JNC1); CDP-diacylglycerol--glycerol-3-phosphate 3-phosphatidyltransferase, mitochondrial (PGS1, Q2KJ28); Glycerol-3-phosphate acyltransferase; 1-Acyl-sn-glycerol-3-phosphate acyltransferase epsilon; Phosphatidylglycerophosphatase and protein-tyrosine phosphatase 1; Cardiolipin synthase

Genes in the diagram
GPAM, AGPAT4, PTPMT1, CRLS1

Metabolites
CDP-DG(i-14:0/i-16:0); Coenzyme A; Cytidine monophosphate; Cytidine triphosphate; Dihydroxyacetone phosphate; Glycerol 3-phosphate; Hydrogen Ion; Isohexadecanoyl-CoA; Isotetradecanoyl-CoA; LysoPA(i-14:0/0:0); NAD; NADH; PA(i-14:0/i-16:0); PG(16:0/16:0); PGP(i-14:0/i-16:0); Phosphate; Pyrophosphate; Water

References
PMID 16305752, PMID 16276094, PMID 19393038